Path2Models BMID000000142486: Fructose and mannose metabolism
Organism: Helicobacter pylori (strain 51)
10 reactions and 7 genes.
The model assigns no subsystems; reactions are grouped by the KEGG pathway of their KEGG reaction, so a group may be only a fragment of its pathway. Arrows are two-way because the pipeline did not curate directions.

- D-fructofuranose 1,6-bisphosphate(4-) <=> D-glyceraldehyde 3-phosphate + glycerone phosphate in the intracellular. D-fructose-1,6-bisphosphate D-glyceraldehyde-3-phosphate-lyase (glycerone-phosphate-forming) (EC 4.1.2.13), encoded by KHP_0173.
- glycerone phosphate <=> D-glyceraldehyde 3-phosphate in the intracellular. D-glyceraldehyde-3-phosphate aldose-ketose-isomerase (EC 5.3.1.1), encoded by KHP_0193.
- D-glyceraldehyde + glycerone phosphate <=> D-fructofuranose 1-phosphate(2-) in the intracellular. D-Fructose 1-phosphate D-glyceraldehyde-3-phosphate-lyase (EC 4.1.2.13), encoded by KHP_0173.
- (S)-lactaldehyde + glycerone phosphate <=> L-fuculose 1-phosphate(2-) in the intracellular. L-Fuculose-1-phosphate lactaldehyde-lyase (EC 4.1.2.17), encoded by KHP_0114.
- H2O + D-fructofuranose 1,6-bisphosphate(4-) <=> beta-D-fructofuranose 6-phosphate(2-) + phosphate in the intracellular. D-Fructose-1,6-bisphosphate 1-phosphohydrolase (EC 3.1.3.11), encoded by KHP_1402.
- H(+) + D-fructofuranose 1,6-bisphosphate(4-) + ADP <=> ATP + beta-D-fructofuranose 6-phosphate(2-) in the intracellular. ATP:D-fructose-6-phosphate 1-phosphotransferase (EC 2.7.1.11), encoded by KHP_1402.
- H(+) + D-fructofuranose 1,6-bisphosphate(4-) + phosphate <=> diphosphate(3-) + beta-D-fructofuranose 6-phosphate(2-) in the intracellular. diphosphate:D-fructose-6-phosphate 1-phosphotransferase (EC 2.7.1.90), encoded by KHP_1402.
- alpha-D-mannose 1-phosphate(2-) <=> D-mannopyranose 6-phosphate(2-) in the intracellular. D-mannose 6-phosphate 1,6-phosphomutase (EC 5.4.2.8), encoded by KHP_1171.
- H(+) + GDP-4-dehydro-6-deoxy-alpha-D-mannose(2-) + NADPH <=> GDP-beta-L-fucose(2-) + NADP(+) in the intracellular. GDP-L-fucose:NADP+ 4-oxidoreductase (3,5-epimerizing) (EC 1.1.1.271), encoded by KHP_1237.
- H2O + GDP-4-dehydro-6-deoxy-alpha-D-mannose(2-) <=> GDP-alpha-D-mannose in the intracellular. GDP-mannose 4,6-hydro-lyase (GDP-4-dehydro-6-deoxy-D-mannose-forming) (EC 4.2.1.47), encoded by KHP_1238.

Genes: KHP_0173, KHP_0193, KHP_1402, KHP_1171, KHP_1237, KHP_1238, KHP_0114